Path2Models BMID000000140854: Glyoxylate and dicarboxylate metabolism
Organism: Geobacter bemidjiensis (strain Bem / ATCC BAA-1014 / DSM 16622)
30 reactions and 63 genes.
The model assigns no subsystems; reactions are grouped by the KEGG pathway of their KEGG reaction, so a group may be only a fragment of its pathway. Arrows are two-way because the pipeline did not curate directions.

reaction | equation | compartment | EC | gene rule | PMID
MNXR30609_i: isocitrate hydro-lyase (cis-aconitate-forming) | H2O + cis-aconitate(3-) <-> isocitrate(3-) | intracellular | 4.2.1.3 | Gbem_1294 or Gbem_2173 or Gbem_2258 | -
MNXR443_i: citrate hydro-lyase (cis-aconitate-forming) | H2O + cis-aconitate(3-) <-> citrate | intracellular | 4.2.1.3, 4.2.1.4 | Gbem_1294 or Gbem_2173 or Gbem_2258 or MetaCyc_GHFR_1330_MONOMER or MetaCyc_GHFR_2223_MONOMER or MetaCyc_GHFR_2311_MONOMER | -
MNXR1298_i: acetyl-CoA:oxaloacetate C-acetyltransferase (thioester-hydrolysing) | H2O + acetyl-CoA(4-) + oxaloacetate <-> H(+) + CoA + citrate | intracellular | 2.3.3.1, 2.3.3.3, 4.1.3.7 | Gbem_1652 or Gbem_3905 or Gbem_3858 or Gbem_3859 or Gbem_3861 or MetaCyc_GHFR_1695_MONOMER | -
MNXR341_i: Acetyl-CoA:acetyl-CoA C-acetyltransferase | CoA + acetoacetyl-CoA(4-) <-> 2 acetyl-CoA(4-) | intracellular | 2.3.1.16, 2.3.1.9 | Gbem_1460 or Gbem_2835 or Gbem_3574 | -
MNXR3388_i: acetyl-CoA:glyoxylate C-acetyltransferase (thioester-hydrolysing, carboxymethyl-forming) | H2O + acetyl-CoA(4-) + glyoxylate <-> H(+) + CoA + (S)-malate | intracellular | 2.3.3.9, 4.1.3.2 | - | -
MNXR3464_i: (S)-malate:NAD+ oxidoreductase | H(+) + NADH(2-) + oxaloacetate <-> NAD(+) + (S)-malate | intracellular | 1.1.1.299, 1.1.1.37, 1.1.1.38 | Gbem_2900 | -
MNXR9750_i: (S)-Malate:CoA ligase (ADP-forming) | CoA + ATP + (S)-malate <-> (S)-malyl-CoA + ADP + phosphate | intracellular | 6.2.1.9 | MetaCyc_GHFR_1503_MONOMER | -
MNXR7109_i: (3S)-3-carboxy-3-hydroxypropanoyl-CoA glyoxylate-lyase (acetyl-CoA-forming) | acetyl-CoA(4-) + glyoxylate <-> (S)-malyl-CoA | intracellular | 4.1.3.24 | MetaCyc_GHFR_3927_MONOMER | -
MNXR2769_i: D-Glycerate:NAD+ 2-oxidoreductase | H(+) + NADH(2-) + 3-hydroxypyruvate <-> D-glycerate + NAD(+) | intracellular | 1.1.1.26, 1.1.1.29, 1.1.1.79, 1.1.1.81 | Gbem_1648 or Gbem_3609 or MetaCyc_GHFR_1691_MONOMER | -
MNXR3016_i: D-Glycerate:NADP+ 2-oxidoreductase | H(+) + 3-hydroxypyruvate + NADPH <-> D-glycerate + NADP(+) | intracellular | 1.1.1.79, 1.1.1.81, 1.1.1.92 | Gbem_3609 or Gbem_1648 or MetaCyc_GHFR_1691_MONOMER | -
MNXR11014_i: (R)-3-Hydroxybutanoyl-CoA:NADP+ oxidoreductase | H(+) + acetoacetyl-CoA(4-) + NADPH <-> (R)-3-hydroxybutanoyl-CoA(4-) + NADP(+) | intracellular | 1.1.1.36 | Gbem_1433 | -
MNXR154_i: (3R)-3-Hydroxybutanoyl-CoA hydro-lyase | H2O + crotonoyl-CoA(4-) <-> (R)-3-hydroxybutanoyl-CoA(4-) | intracellular | 1.1.1.36, 4.2.1.55 | Gbem_2833 | -
MNXR2760_i: glycolate:NADP+ oxidoreductase | H(+) + NADPH + glyoxylate <-> glycolate + NADP(+) | intracellular | 1.1.1.26, 1.1.1.79 | Gbem_0563 or Gbem_0564 or Gbem_1648 or Gbem_2905 or Gbem_2906 | -
MNXR2764_i: Glycolate:oxygen 2-oxidoreductase | hydrogen peroxide + glyoxylate <-> glycolate + dioxygen | intracellular | 1.1.3.-, 1.1.3.15 | Gbem_0563 or Gbem_0564 or Gbem_2905 or Gbem_2906 or Gbem_1648 | -
MNXR4193_i: 2-Phosphoglycolate phosphohydrolase | H2O + 2-phosphonatoglycolate(3-) <-> glycolate + phosphate | intracellular | 3.1.3.18 | Gbem_0766 | -
MNXR2759_i: Glycolate:NAD+ oxidoreductase | H(+) + NADH(2-) + glyoxylate <-> glycolate + NAD(+) | intracellular | 1.1.1.26, 1.1.1.29, 1.1.1.79 | Gbem_1648 or Gbem_0563 or Gbem_0564 or Gbem_2905 or Gbem_2906 | -
MNXR56637_i: glycolate:acceptor 2-oxidoreductase | AH2 + glyoxylate <-> glycolate + an oxidized electron acceptor | intracellular | 1.1.99.14 | Gbem_0563 or Gbem_0564 or Gbem_1648 or Gbem_2905 or Gbem_2906 | -
MNXR2200_i: Formate:NAD+ oxidoreductase | formate + NAD(+) <-> NADH(2-) + CO(2) | intracellular | 1.2.1.2 | Gbem_1573 or Gbem_1574 or Gbem_1575 or Gbem_2180 or Gbem_2181 or Gbem_2266 or Gbem_2267 or Gbem_3920 or Gbem_0659 or MetaCyc_GHFR_1617_MONOMER or MetaCyc_GHFR_1618_MONOMER or MetaCyc_GHFR_2318_MONOMER or MetaCyc_GHFR_2319_MONOMER | -
MNXR2758_i: glycine synthase | glycine + (6S)-5,6,7,8-tetrahydrofolate + NAD(+) <-> NADH(2-) + CO(2) + NH4(+) + (6R)-5,10-methylenetetrahydrofolate | intracellular | 1.4.4.2, 1.8.1.4, 2.1.2.10 | Gbem_0396 or Gbem_1563 or Gbem_0395 or MetaCyc_GHFR_648_MONOMER | -
MNXR59452_i: Formate:ferricytochrome-b1 oxidoreductase | H(+) + CO(2) + ferrocytochrome b1 <-> formate + ferricytochrome b1 | intracellular | 1.2.2.1 | MetaCyc_GHFR_1617_MONOMER or MetaCyc_GHFR_1618_MONOMER or MetaCyc_GHFR_2318_MONOMER or MetaCyc_GHFR_2319_MONOMER | -
MNXR2258_i: N-Formyl-L-kynurenine amidohydrolase | H(+) + L-kynurenine zwitterion + formate <-> N-formyl-L-kynurenine zwitterion + H2O | intracellular | 3.5.1.9 | Gbem_3555 | -
MNXR7341_i: N-Formyl-L-methionine amidohydrolase | H2O + N-formyl-L-methioninate <-> formate + L-methionine zwitterion | intracellular | 3.5.1.31 | MetaCyc_GHFR_642_MONOMER or MetaCyc_GHFR_4034_MONOMER | -
MNXR2317_i: 10-Formyltetrahydrofolate amidohydrolase | H2O + 10-formyltetrahydrofolate(2-) <-> H(+) + formate + (6S)-5,6,7,8-tetrahydrofolate | intracellular | 3.5.1.10 | - | -
MNXR2619_i: 5,10-Methylenetetrahydrofolate:glycine hydroxymethyltransferase | (6R)-5,10-methylenetetrahydrofolate + H2O + glycine <-> L-serine + (6S)-5,6,7,8-tetrahydrofolate | intracellular | 2.1.2.1 | Gbem_3102 or Gbem_0395 or MetaCyc_GHFR_1974_MONOMER or MetaCyc_GHFR_3167_MONOMER or MetaCyc_GHFR_3481_MONOMER | -
MNXR5465_i: L-Serine:glyoxylate aminotransferase | L-serine + glyoxylate <-> glycine + 3-hydroxypyruvate | intracellular | 2.6.1.45 | Gbem_3102 or MetaCyc_GHFR_741_MONOMER | -
MNXR32767_i: L-Glutamate:ammonia ligase (ADP-forming) | H(+) + L-glutamine zwitterion + ADP + phosphate <-> NH4(+) + ATP + L-glutamate | intracellular | 6.3.1.2 | Gbem_3077 or Gbem_3079 or MetaCyc_GHFR_3140_MONOMER or MetaCyc_GHFR_3142_MONOMER | -
MNXR35431_i: L-glutamate:ferredoxin oxidoreductase (transaminating) | 2 H(+) + 2 reduced ferredoxin + 2-oxoglutarate + L-glutamine zwitterion <-> 2 oxidized ferredoxin + 2 L-glutamate | intracellular | 1.4.7.1 | Gbem_2866 or MetaCyc_GHFR_2921_MONOMER | -
MNXR3604_i: (R)-Methylmalonyl-CoA CoA-carbonylmutase | succinyl-CoA(5-) <-> (R)-methylmalonyl-CoA(5-) | intracellular | 5.4.99.2 | Gbem_0559 or Gbem_2691 or Gbem_2838 | -
MNXR3601_i: Methylmalonyl-CoA epimerase | (R)-methylmalonyl-CoA(5-) <-> (S)-methylmalonyl-CoA(5-) | intracellular | 5.1.99.1 | Gbem_0558 | -
MNXR61288_i: (2S)-ethylmalonyl-CoA epimerase | (2S)-ethylmalonyl-CoA <-> (S)-ethylmalonyl-CoA | intracellular | 5.1.99.1 | Gbem_0558 | -